One subsystem of AGORA2 Escherichia coli DEC1D, a genome-scale metabolic model of Escherichia coli DEC1D, version 2.01: 1130 reactions (part 4 of 5).

675. potassium diffusion extracellular to periplasm
   potassium [extracellular space] ⇌ potassium [periplasm]

676. potassium transport via uniport reversible (facilitated diffusion), periplasmatic
   potassium [periplasm] ⇌ potassium [cytosol]

677. potassium proton antiporter irreversible, periplasmatic
   proton [periplasm] + potassium [cytosol] → proton [cytosol] + potassium [periplasm]

678. Lactulose diffusion extracellular to periplasm
   Lactulose [extracellular space] ⇌ Lactulose [periplasm]

679. Lactulose transport via proton symport, periplasmatic
   proton [periplasm] + Lactulose [periplasm] ⇌ proton [cytosol] + Lactulose [cytosol]

680. D-lactate diffusion extracellular to periplasm
   D-lactate [extracellular space] ⇌ D-lactate [periplasm]

681. D-Lactate Transport via Proton Symport, periplasmatic
   proton [periplasm] + D-lactate [periplasm] ⇌ proton [cytosol] + D-lactate [cytosol]

682. L-lactate diffusion extracellular to periplasm
   L-lactate [extracellular space] ⇌ L-lactate [periplasm]

683. L-Lactate Reversible Transport via Proton Symport, periplasmatic
   proton [periplasm] + L-lactate [periplasm] ⇌ proton [cytosol] + L-lactate [cytosol]

684. Lactose diffusion extracellular to periplasm
   Lactose [extracellular space] ⇌ Lactose [periplasm]

685. lactose transport via ABC system (import), periplasmatic
   ATP [cytosol] + Water [cytosol] + Lactose [periplasm] → ADP [cytosol] + proton [cytosol] + Lactose [cytosol] + hydrogenphosphate [cytosol]

686. Lactose transport via proton symport, periplasmatic
   proton [periplasm] + Lactose [periplasm] ⇌ proton [cytosol] + Lactose [cytosol]

687. L-cysteate(1-) diffusion extracellular to periplasm
   L-cysteate(1-) [extracellular space] ⇌ L-cysteate(1-) [periplasm]

688. L-cysteate transport via ABC system, periplasmatic
   L-cysteate(1-) [periplasm] + ATP [cytosol] + Water [cytosol] → L-cysteate(1-) [cytosol] + ADP [cytosol] + proton [cytosol] + hydrogenphosphate [cytosol]

689. L-leucine diffusion extracellular to periplasm
   L-leucine [extracellular space] ⇌ L-leucine [periplasm]

690. L-leucine reversible transport via proton symport, periplasmatic
   proton [periplasm] + L-leucine [periplasm] ⇌ proton [cytosol] + L-leucine [cytosol]

691. beta-glucuronidase reaction product export Losartan-E3174/ losartan-M6, periplasmatic
   Losartan-E3174/ losartan-M6 [cytosol] → Losartan-E3174/ losartan-M6 [periplasm]

692. Losartan-E3174/ losartan-M6 diffusion extracellular to periplasm
   Losartan-E3174/ losartan-M6 [extracellular space] ⇌ Losartan-E3174/ losartan-M6 [periplasm]

693. Losartan-N1-glucuronide diffusion extracellular to periplasm
   Losartan-N1-glucuronide [extracellular space] ⇌ Losartan-N1-glucuronide [periplasm]

694. Glucuronate transport in via proton symport Losartan-N1-glucuronide, periplasmatic
   proton [periplasm] + Losartan-N1-glucuronide [periplasm] → proton [cytosol] + Losartan-N1-glucuronide [cytosol]

695. Losartan-M4 (glucuronide derivative) diffusion extracellular to periplasm
   Losartan-M4 (glucuronide derivative) [extracellular space] ⇌ Losartan-M4 (glucuronide derivative) [periplasm]

696. Glucuronate transport in via proton symport Losartan-M4 (glucuronide derivative), periplasmatic
   proton [periplasm] + Losartan-M4 (glucuronide derivative) [periplasm] → proton [cytosol] + Losartan-M4 (glucuronide derivative) [cytosol]

697. Losartan-N2-glucuronide / Losartan-M7 diffusion extracellular to periplasm
   Losartan-N2-glucuronide / Losartan-M7 [extracellular space] ⇌ Losartan-N2-glucuronide / Losartan-M7 [periplasm]

698. Glucuronate transport in via proton symport Losartan-N2-glucuronide / Losartan-M7, periplasmatic
   proton [periplasm] + Losartan-N2-glucuronide / Losartan-M7 [periplasm] → proton [cytosol] + Losartan-N2-glucuronide / Losartan-M7 [cytosol]

699. beta-glucuronidase reaction product export Losartan, periplasmatic
   Losartan [cytosol] → Losartan [periplasm]

700. Losartan diffusion extracellular to periplasm
   Losartan [extracellular space] ⇌ Losartan [periplasm]

701. L-lysine diffusion extracellular to periplasm
   L-lysine [extracellular space] ⇌ L-lysine [periplasm]

702. Glycodeoxycholic Acid diffusion extracellular to periplasm
   Glycodeoxycholic Acid [extracellular space] ⇌ Glycodeoxycholic Acid [periplasm]

703. Maltohexaose diffusion extracellular to periplasm
   Maltohexaose [extracellular space] ⇌ Maltohexaose [periplasm]

704. maltohexaose transport via ABC system, periplasmatic
   ATP [cytosol] + Water [cytosol] + Maltohexaose [periplasm] → ADP [cytosol] + proton [cytosol] + Maltohexaose [cytosol] + hydrogenphosphate [cytosol]

705. maltotriose diffusion extracellular to periplasm
   maltotriose [extracellular space] ⇌ maltotriose [periplasm]

706. Maltotriose transport via ABC system, periplasmatic, EC 3.6.3
   ATP [cytosol] + Water [cytosol] + maltotriose [periplasm] → ADP [cytosol] + proton [cytosol] + maltotriose [cytosol] + hydrogenphosphate [cytosol]

707. Maltose diffusion extracellular to periplasm
   Maltose [extracellular space] ⇌ Maltose [periplasm]

708. maltose transport via ABC system, periplasmatic, EC 3.6.3.19
   ATP [cytosol] + Water [cytosol] + Maltose [periplasm] → ADP [cytosol] + proton [cytosol] + Maltose [cytosol] + hydrogenphosphate [cytosol]

709. maltose transport via PEP:Pyr PTS, periplasmatic
   Maltose [periplasm] + Phosphoenolpyruvate [cytosol] → Maltose 6-phosphate [cytosol] + Pyruvate [cytosol]

710. (S)-malate(2-) diffusion extracellular to periplasm
   L-malate [extracellular space] ⇌ L-malate [periplasm]

711. Malate transport via proton symport (2 H), periplasmatic
   2 proton [periplasm] + L-malate [periplasm] → 2 proton [cytosol] + L-malate [cytosol]

712. L-malate reversible transport via proton symport, periplasmatic
   proton [periplasm] + L-malate [periplasm] ⇌ proton [cytosol] + L-malate [cytosol]

713. D-Mannose 6-phosphate diffusion extracellular to periplasm
   D-Mannose 6-phosphate [extracellular space] ⇌ D-Mannose 6-phosphate [periplasm]

714. Mannose-6-phosphate transport via phosphate antiport, periplasmatic
   D-Mannose 6-phosphate [periplasm] + 2 hydrogenphosphate [cytosol] → D-Mannose 6-phosphate [cytosol] + 2 hydrogenphosphate [periplasm]

715. mannotriose (beta-1,4) diffusion extracellular to periplasm
   mannotriose (beta-1,4) [extracellular space] ⇌ mannotriose (beta-1,4) [periplasm]

716. mannotriose transport via ABC transporter, periplasmatic
   ATP [cytosol] + Water [cytosol] + mannotriose (beta-1,4) [periplasm] → ADP [cytosol] + proton [cytosol] + mannotriose (beta-1,4) [cytosol] + hydrogenphosphate [cytosol]

717. D-Mannose diffusion extracellular to periplasm
   D-Mannose [extracellular space] ⇌ D-Mannose [periplasm]

718. mannose transport via ABC transporter, periplasmatic
   ATP [cytosol] + Water [cytosol] + D-Mannose [periplasm] → ADP [cytosol] + proton [cytosol] + D-Mannose [cytosol] + hydrogenphosphate [cytosol]

719. D-mannose transport via PEP:Pyr PTS, periplasmatic
   D-Mannose [periplasm] + Phosphoenolpyruvate [cytosol] → D-Mannose 6-phosphate [cytosol] + Pyruvate [cytosol]

720. Midazolam-Glucuronide diffusion extracellular to periplasm
   Midazolam-Glucuronide [extracellular space] ⇌ Midazolam-Glucuronide [periplasm]

721. Glucuronate transport in via proton symport Midazolam-glucuronide, periplasmatic
   proton [periplasm] + Midazolam-Glucuronide [periplasm] → proton [cytosol] + Midazolam-Glucuronide [cytosol]

722. Midazolam Glucuronide diffusion extracellular to periplasm
   Midazolam Glucuronide [extracellular space] ⇌ Midazolam Glucuronide [periplasm]

723. Glucuronate transport in via proton symport Midazolam Glucuronide, periplasmatic
   proton [periplasm] + Midazolam Glucuronide [periplasm] → proton [cytosol] + Midazolam Glucuronide [cytosol]

724. beta-glucuronidase reaction product export Midazolam, periplasmatic
   Midazolam [cytosol] → Midazolam [periplasm]

725. Midazolam diffusion extracellular to periplasm
   Midazolam [extracellular space] ⇌ Midazolam [periplasm]

726. methanol diffusion extracellular to periplasm
   methanol [extracellular space] ⇌ methanol [periplasm]

727. L-methionyl-L-alanine diffusion extracellular to periplasm
   L-methionyl-L-alanine [extracellular space] ⇌ L-methionyl-L-alanine [periplasm]

728. L-methionyl-L-alanine transport via ABC system, periplasmatic
   ATP [cytosol] + Water [cytosol] + L-methionyl-L-alanine [periplasm] → ADP [cytosol] + proton [cytosol] + L-methionyl-L-alanine [cytosol] + hydrogenphosphate [cytosol]

729. L-methionine-R-sulfoxide diffusion extracellular to periplasm
   L-methionine-R-sulfoxide [extracellular space] ⇌ L-methionine-R-sulfoxide [periplasm]

730. L-methionine R-oxide transport via ABC system, periplasmatic
   ATP [cytosol] + Water [cytosol] + L-methionine-R-sulfoxide [periplasm] → ADP [cytosol] + proton [cytosol] + L-methionine-R-sulfoxide [cytosol] + hydrogenphosphate [cytosol]

731. L-Methionine Sulfoxide diffusion extracellular to periplasm
   L-Methionine Sulfoxide [extracellular space] ⇌ L-Methionine Sulfoxide [periplasm]

732. L-methionine S-oxide transport via ABC system, periplasmatic
   ATP [cytosol] + Water [cytosol] + L-Methionine Sulfoxide [periplasm] → ADP [cytosol] + proton [cytosol] + L-Methionine Sulfoxide [cytosol] + hydrogenphosphate [cytosol]

733. D-Methionine diffusion extracellular to periplasm
   D-Methionine [extracellular space] ⇌ D-Methionine [periplasm]

734. D-methionine transport via ABC system, periplasmatic
   ATP [cytosol] + Water [cytosol] + D-Methionine [periplasm] → ADP [cytosol] + proton [cytosol] + D-Methionine [cytosol] + hydrogenphosphate [cytosol]

735. L-methionine diffusion extracellular to periplasm
   L-methionine [extracellular space] ⇌ L-methionine [periplasm]

736. L-methionine transport via ABC system, periplasmatic
   ATP [cytosol] + Water [cytosol] + L-methionine [periplasm] → ADP [cytosol] + proton [cytosol] + L-methionine [cytosol] + hydrogenphosphate [cytosol]

737. magnesium diffusion extracellular to periplasm
   magnesium [extracellular space] ⇌ magnesium [periplasm]

738. magnesium transport via ABC system, periplasmatic
   ATP [cytosol] + Water [cytosol] + magnesium [periplasm] → ADP [cytosol] + proton [cytosol] + magnesium [cytosol] + hydrogenphosphate [cytosol]

739. magnesium transport in/out via permease (no H+), periplasmatic
   magnesium [cytosol] ⇌ magnesium [periplasm]

740. Misonidazole Glucuronide diffusion extracellular to periplasm
   Misonidazole Glucuronide [extracellular space] ⇌ Misonidazole Glucuronide [periplasm]

741. Glucuronate transport in via proton symport Misonidazole Glucuronide, periplasmatic
   proton [periplasm] + Misonidazole Glucuronide [periplasm] → proton [cytosol] + Misonidazole Glucuronide [cytosol]

742. beta-glucuronidase reaction product export Misonidazole, periplasmatic
   Misonidazole [cytosol] → Misonidazole [periplasm]

743. Misonidazole diffusion extracellular to periplasm
   Misonidazole [extracellular space] ⇌ Misonidazole [periplasm]

744. Menaquinone Secretion/ Uptake (Menaquinone 8), periplasmatic
   Menaquinone 8 [cytosol] ⇌ Menaquinone 8 [periplasm]

745. Menaquinone 8 diffusion extracellular to periplasm
   Menaquinone 8 [extracellular space] ⇌ Menaquinone 8 [periplasm]

746. Mn2+ diffusion extracellular to periplasm
   Mn2+ [extracellular space] ⇌ Mn2+ [periplasm]

747. manganese transport in via proton symport, periplasmatic
   proton [periplasm] + Mn2+ [periplasm] → proton [cytosol] + Mn2+ [cytosol]

748. D-Mannitol diffusion extracellular to periplasm
   D-Mannitol [extracellular space] ⇌ D-Mannitol [periplasm]

749. mannitol transport via PEP:Pyr PTS, periplasmatic
   D-Mannitol [periplasm] + Phosphoenolpyruvate [cytosol] → D-Mannitol 1-phosphate [cytosol] + Pyruvate [cytosol]

750. 3-(n-Morpholino)Propanesulfonic Acid diffusion extracellular to periplasm
   3-(n-Morpholino)Propanesulfonic Acid [extracellular space] ⇌ 3-(n-Morpholino)Propanesulfonic Acid [periplasm]

751. MOPS transport via ABC system, periplasmatic
   ATP [cytosol] + Water [cytosol] + 3-(n-Morpholino)Propanesulfonic Acid [periplasm] → ADP [cytosol] + proton [cytosol] + 3-(n-Morpholino)Propanesulfonic Acid [cytosol] + hydrogenphosphate [cytosol]

752. Menaquinone 7 secretion, periplasmatic
   Menaquinone 7 [cytosol] → Menaquinone 7 [periplasm]

753. Menaquinone 7 diffusion extracellular to periplasm
   Menaquinone 7 [extracellular space] ⇌ Menaquinone 7 [periplasm]

754. Morphine 3-Glucuronide diffusion extracellular to periplasm
   Morphine 3-Glucuronide [extracellular space] ⇌ Morphine 3-Glucuronide [periplasm]

755. Glucuronate transport in via proton symport Morphine 3-Glucuronide, periplasmatic
   proton [periplasm] + Morphine 3-Glucuronide [periplasm] → proton [cytosol] + Morphine 3-Glucuronide [cytosol]

756. Morphine 6-Glucuronide diffusion extracellular to periplasm
   Morphine 6-Glucuronide [extracellular space] ⇌ Morphine 6-Glucuronide [periplasm]

757. Glucuronate transport in via proton symport Morphine 6-Glucuronide, periplasmatic
   proton [periplasm] + Morphine 6-Glucuronide [periplasm] → proton [cytosol] + Morphine 6-Glucuronide [cytosol]

758. beta-glucuronidase reaction product export Morphine, periplasmatic
   Morphine [cytosol] → Morphine [periplasm]

759. Morphine diffusion extracellular to periplasm
   Morphine [extracellular space] ⇌ Morphine [periplasm]

760. methanesulfonate diffusion extracellular to periplasm
   methanesulfonate [extracellular space] ⇌ methanesulfonate [periplasm]

761. methanesulfonate transport via ABC system (periplasm), periplasmatic
   ATP [cytosol] + Water [cytosol] + methanesulfonate [periplasm] → ADP [cytosol] + proton [cytosol] + methanesulfonate [cytosol] + hydrogenphosphate [cytosol]

762. Transport of Thf, Extracellular , periplasmatic
   5-Methyltetrahydrofolate [cytosol] → 5-Methyltetrahydrofolate [periplasm]

763. Metronidazole Beta-D-Glucuronide diffusion extracellular to periplasm
   Metronidazole Beta-D-Glucuronide [extracellular space] ⇌ Metronidazole Beta-D-Glucuronide [periplasm]

764. Glucuronate transport in via proton symport Metronidazole Beta-D-Glucuronide, periplasmatic
   proton [periplasm] + Metronidazole Beta-D-Glucuronide [periplasm] → proton [cytosol] + Metronidazole Beta-D-Glucuronide [cytosol]

765. beta-glucuronidase reaction product export Metronidazole, periplasmatic
   Metronidazole [cytosol] → Metronidazole [periplasm]

766. Metronidazole diffusion extracellular to periplasm
   Metronidazole [extracellular space] ⇌ Metronidazole [periplasm]

767. Sodium diffusion extracellular to periplasm
   Sodium [extracellular space] ⇌ Sodium [periplasm]

768. Nicotinic acid transport by proton symport reversible, periplasmatic
   proton [cytosol] + Nicotinate [cytosol] ⇌ proton [periplasm] + Nicotinate [periplasm]

769. Nicotinate diffusion extracellular to periplasm
   Nicotinate [extracellular space] ⇌ Nicotinate [periplasm]

770. Sodium Proton Antiporter (H:Na Is 1:1), periplasmatic
   proton [periplasm] + Sodium [cytosol] ⇌ proton [cytosol] + Sodium [periplasm]

771. Nicotinamide transport by proton symport reversible, periplasmatic
   proton [cytosol] + Nicotinamide [cytosol] ⇌ proton [periplasm] + Nicotinamide [periplasm]

772. Nicotinamide diffusion extracellular to periplasm
   Nicotinamide [extracellular space] ⇌ Nicotinamide [periplasm]

773. Transport of Ammonium ion, periplasmatic
   Ammonium [periplasm] ⇌ Ammonium [cytosol]

774. Ammonium diffusion extracellular to periplasm
   Ammonium [extracellular space] ⇌ Ammonium [periplasm]

775. NMN diffusion extracellular to periplasm
   NMN [extracellular space] ⇌ NMN [periplasm]

776. NMN permease, periplasmatic
   NMN [periplasm] → NMN [cytosol]

777. Nitrite diffusion extracellular to periplasm
   Nitrite [extracellular space] ⇌ Nitrite [periplasm]

778. nitrite transport in via proton symport, irreversible, periplasmatic
   proton [periplasm] + Nitrite [periplasm] → proton [cytosol] + Nitrite [cytosol]

779. nitrate transport in via nitrite antiport, periplasmatic
   Nitrite [cytosol] + Nitrate [periplasm] → Nitrite [periplasm] + Nitrate [cytosol]

780. Nitrate diffusion extracellular to periplasm
   Nitrate [extracellular space] ⇌ Nitrate [periplasm]

781. nitrate transport via ABC system, periplasmatic, EC 3.6.3.26
   ATP [cytosol] + Water [cytosol] + Nitrate [periplasm] → ADP [cytosol] + proton [cytosol] + Nitrate [cytosol] + hydrogenphosphate [cytosol]

782. nitrate transport in via proton symport, periplasmatic
   proton [periplasm] + Nitrate [periplasm] → proton [cytosol] + Nitrate [cytosol]

783. Nisoldipine (M5) Glucuronide diffusion extracellular to periplasm
   Nisoldipine (M5) Glucuronide [extracellular space] ⇌ Nisoldipine (M5) Glucuronide [periplasm]

784. Glucuronate transport in via proton symport Nisoldipine (M5) Glucuronide, periplasmatic
   proton [periplasm] + Nisoldipine (M5) Glucuronide [periplasm] → proton [cytosol] + Nisoldipine (M5) Glucuronide [cytosol]

785. beta-glucuronidase reaction product export Nisoldipine (M5), periplasmatic
   Nisoldipine (M5) [cytosol] → Nisoldipine (M5) [periplasm]

786. Nisoldipine (M5) diffusion extracellular to periplasm
   Nisoldipine (M5) [extracellular space] ⇌ Nisoldipine (M5) [periplasm]

787. Norverapamil Glucuronide diffusion extracellular to periplasm
   Norverapamil Glucuronide [extracellular space] ⇌ Norverapamil Glucuronide [periplasm]

788. Glucuronate transport in via proton symport Norverapamil Glucuronide, periplasmatic
   proton [periplasm] + Norverapamil Glucuronide [periplasm] → proton [cytosol] + Norverapamil Glucuronide [cytosol]

789. Norverapamil diffusion extracellular to periplasm
   Norverapamil [extracellular space] ⇌ Norverapamil [periplasm]

790. N-Hydroxylated Phenacetin Glucuronide diffusion extracellular to periplasm
   N-Hydroxylated Phenacetin Glucuronide [extracellular space] ⇌ N-Hydroxylated Phenacetin Glucuronide [periplasm]

791. Glucuronate transport in via proton symport N-Hydroxylated Phenacetin Glucuronide, periplasmatic
   N-Hydroxylated Phenacetin Glucuronide [periplasm] + proton [periplasm] → N-Hydroxylated Phenacetin Glucuronide [cytosol] + proton [cytosol]

792. beta-glucuronidase reaction product export N-Hydroxylated Phenacetin, periplasmatic
   N-Hydroxylated Phenacetin [cytosol] → N-Hydroxylated Phenacetin [periplasm]

793. N-Hydroxylated Phenacetin diffusion extracellular to periplasm
   N-Hydroxylated Phenacetin [extracellular space] ⇌ N-Hydroxylated Phenacetin [periplasm]

794. O2 transport in via diffusion, periplasmatic
   O2 [periplasm] → O2 [cytosol]

795. O2 diffusion extracellular to periplasm
   O2 [extracellular space] ⇌ O2 [periplasm]

796. octadecanoate (n-C18:0) diffusion extracellular to periplasm
   octadecanoate (n-C18:0) [extracellular space] ⇌ octadecanoate (n-C18:0) [periplasm]

797. Octadecanoate transport via proton symport, periplasmatic
   proton [periplasm] + octadecanoate (n-C18:0) [periplasm] → proton [cytosol] + octadecanoate (n-C18:0) [cytosol]

798. O-Desmethylepigalantamine Glucuronide diffusion extracellular to periplasm
   O-Desmethylepigalantamine Glucuronide [extracellular space] ⇌ O-Desmethylepigalantamine Glucuronide [periplasm]

799. Glucuronate transport in via proton symport O-Desmethylepigalantamine Glucuronide, periplasmatic
   proton [periplasm] + O-Desmethylepigalantamine Glucuronide [periplasm] → proton [cytosol] + O-Desmethylepigalantamine Glucuronide [cytosol]

800. beta-glucuronidase reaction product export O-Desmethylepigalantamine, periplasmatic
   O-Desmethylepigalantamine [cytosol] → O-Desmethylepigalantamine [periplasm]

801. O-Desmethylepigalantamine diffusion extracellular to periplasm
   O-Desmethylepigalantamine [extracellular space] ⇌ O-Desmethylepigalantamine [periplasm]

802. O-Desmethylgalantamine Glucuronide diffusion extracellular to periplasm
   O-Desmethylgalantamine Glucuronide [extracellular space] ⇌ O-Desmethylgalantamine Glucuronide [periplasm]

803. Glucuronate transport in via proton symport O-Desmethylgalantamine Glucuronide, periplasmatic
   proton [periplasm] + O-Desmethylgalantamine Glucuronide [periplasm] → proton [cytosol] + O-Desmethylgalantamine Glucuronide [cytosol]

804. beta-glucuronidase reaction product export O-Desmethylgalantamine, periplasmatic
   O-Desmethylgalantamine [cytosol] → O-Desmethylgalantamine [periplasm]

805. O-Desmethylgalantamine diffusion extracellular to periplasm
   O-Desmethylgalantamine [extracellular space] ⇌ O-Desmethylgalantamine [periplasm]

806. Etravarine Monohydroxylated Glucuronide (M7) diffusion extracellular to periplasm
   Etravarine Monohydroxylated Glucuronide (M7) [extracellular space] ⇌ Etravarine Monohydroxylated Glucuronide (M7) [periplasm]

807. Glucuronate transport in via proton symport Etravarine Monohydroxylated Glucuronide (M7), periplasmatic
   proton [periplasm] + Etravarine Monohydroxylated Glucuronide (M7) [periplasm] → proton [cytosol] + Etravarine Monohydroxylated Glucuronide (M7) [cytosol]

808. beta-glucuronidase reaction product export Etravarine Monohydroxylated (M1  M2  M3), periplasmatic
   Etravarine Monohydroxylated (M1, M2, M3) [cytosol] → Etravarine Monohydroxylated (M1, M2, M3) [periplasm]

809. Etravarine Monohydroxylated (M1, M2, M3) diffusion extracellular to periplasm
   Etravarine Monohydroxylated (M1, M2, M3) [extracellular space] ⇌ Etravarine Monohydroxylated (M1, M2, M3) [periplasm]

810. Phenobarbital O-Glucuronide diffusion extracellular to periplasm
   Phenobarbital O-Glucuronide [extracellular space] ⇌ Phenobarbital O-Glucuronide [periplasm]

811. Glucuronate transport in via proton symport Phenobarbital O-Glucuronide, periplasmatic
   proton [periplasm] + Phenobarbital O-Glucuronide [periplasm] → proton [cytosol] + Phenobarbital O-Glucuronide [cytosol]

812. beta-glucuronidase reaction product export P-Hydroxyphenobarbital, periplasmatic
   P-Hydroxyphenobarbital [cytosol] → P-Hydroxyphenobarbital [periplasm]

813. P-Hydroxyphenobarbital diffusion extracellular to periplasm
   P-Hydroxyphenobarbital [extracellular space] ⇌ P-Hydroxyphenobarbital [periplasm]

814. Oxalate secretion by diffusion, periplasmatic
   oxalate(2-) [cytosol] → oxalate(2-) [periplasm]

815. oxalate(2-) diffusion extracellular to periplasm
   oxalate(2-) [extracellular space] ⇌ oxalate(2-) [periplasm]

816. phenylacetate diffusion extracellular to periplasm
   phenylacetate [extracellular space] ⇌ phenylacetate [periplasm]

817. phenylacetate transport in via proton symporter, periplasmatic
   proton [periplasm] + phenylacetate [periplasm] ⇌ proton [cytosol] + phenylacetate [cytosol]

818. Lead diffusion extracellular to periplasm
   Lead [extracellular space] ⇌ Lead [periplasm]

819. Lead (Pb+2) ABC transporter, periplasmatic
   ATP [cytosol] + Water [cytosol] + Lead [cytosol] → ADP [cytosol] + proton [cytosol] + Lead [periplasm] + hydrogenphosphate [cytosol]

820. p-Cresol diffusion extracellular to periplasm
   p-Cresol [extracellular space] ⇌ p-Cresol [periplasm]

821. p-cresol transport via proton symport, periplasmatic
   proton [periplasm] + p-Cresol [periplasm] ⇌ proton [cytosol] + p-Cresol [cytosol]

822. Protoheme diffusion extracellular to periplasm
   Protoheme [extracellular space] ⇌ Protoheme [periplasm]

823. Heme transport via ABC system, periplasmatic
   ATP [cytosol] + Water [cytosol] + Protoheme [periplasm] → ADP [cytosol] + proton [cytosol] + Protoheme [cytosol] + hydrogenphosphate [cytosol]

824. L-phenylalanine diffusion extracellular to periplasm
   L-phenylalanine [extracellular space] ⇌ L-phenylalanine [periplasm]

825. L-phenylalanine transport via proton symport, periplasmatic
   proton [periplasm] + L-phenylalanine [periplasm] → proton [cytosol] + L-phenylalanine [cytosol]

826. Transport of L-Phenylalanine  via Diffusion, periplasmatic
   L-phenylalanine [periplasm] ⇌ L-phenylalanine [cytosol]

827. 3-(3-Hydroxyphenyl)Propionate Glucuronide diffusion extracellular to periplasm
   3-(3-Hydroxyphenyl)Propionate Glucuronide [extracellular space] ⇌ 3-(3-Hydroxyphenyl)Propionate Glucuronide [periplasm]

828. Glucuronate transport in via proton symport 3-(3-Hydroxyphenyl)Propionate Glucuronide, periplasmatic
   proton [periplasm] + 3-(3-Hydroxyphenyl)Propionate Glucuronide [periplasm] → proton [cytosol] + 3-(3-Hydroxyphenyl)Propionate Glucuronide [cytosol]

829. beta-glucuronidase reaction product export 3-(3-hydroxyphenyl)propionate, periplasmatic
   p-hydroxyphenylpropionic acid [cytosol] → p-hydroxyphenylpropionic acid [periplasm]

830. p-hydroxyphenylpropionic acid diffusion extracellular to periplasm
   p-hydroxyphenylpropionic acid [extracellular space] ⇌ p-hydroxyphenylpropionic acid [periplasm]

831. Phenacetin Glucuronide diffusion extracellular to periplasm
   Phenacetin Glucuronide [extracellular space] ⇌ Phenacetin Glucuronide [periplasm]

832. Glucuronate transport in via proton symport Phenacetin Glucuronide, periplasmatic
   proton [periplasm] + Phenacetin Glucuronide [periplasm] → proton [cytosol] + Phenacetin Glucuronide [cytosol]

833. Pimelate diffusion extracellular to periplasm
   Pimelate [extracellular space] ⇌ Pimelate [periplasm]

834. pimelate transport via diffusion, reversible, periplasmatic
   Pimelate [periplasm] ⇌ Pimelate [cytosol]

835. phosphate transport via ABC system, periplasmatic
   ATP [cytosol] + Water [cytosol] + hydrogenphosphate [periplasm] → ADP [cytosol] + proton [cytosol] + 2 hydrogenphosphate [cytosol]

836. Transport of Orthophosphate, periplasmatic
   proton [periplasm] + hydrogenphosphate [periplasm] ⇌ proton [cytosol] + hydrogenphosphate [cytosol]

837. hydrogenphosphate diffusion extracellular to periplasm
   hydrogenphosphate [extracellular space] ⇌ hydrogenphosphate [periplasm]

838. (R)-Pantothenate diffusion extracellular to periplasm
   (R)-Pantothenate [extracellular space] ⇌ (R)-Pantothenate [periplasm]

839. Pantothenate sodium symporter, periplasmatic
   Sodium [periplasm] + (R)-Pantothenate [periplasm] → Sodium [cytosol] + (R)-Pantothenate [cytosol]

840. Propionate transport via proton symport reversible, periplasmatic
   proton [cytosol] + Propionate [cytosol] ⇌ proton [periplasm] + Propionate [periplasm]

841. propionate diffusion extracellular to periplasm
   Propionate [extracellular space] ⇌ Propionate [periplasm]

842. Diphosphate exporter, periplasmatic
   Diphosphate [cytosol] → Diphosphate [periplasm]

843. Diphosphate diffusion extracellular to periplasm
   Diphosphate [extracellular space] ⇌ Diphosphate [periplasm]

844. Phenylpropanoate diffusion extracellular to periplasm
   Phenylpropanoate [extracellular space] ⇌ Phenylpropanoate [periplasm]

845. 3-phenylpropionate transport via proton symport, reversible, periplasmatic
   proton [periplasm] + Phenylpropanoate [periplasm] ⇌ proton [cytosol] + Phenylpropanoate [cytosol]

846. Probenecid Acyl Beta-D-Glucuronide diffusion extracellular to periplasm
   Probenecid Acyl Beta-D-Glucuronide [extracellular space] ⇌ Probenecid Acyl Beta-D-Glucuronide [periplasm]

847. Glucuronate transport in via proton symport Probenecid Acyl Beta-D-Glucuronide, periplasmatic
   proton [periplasm] + Probenecid Acyl Beta-D-Glucuronide [periplasm] → proton [cytosol] + Probenecid Acyl Beta-D-Glucuronide [cytosol]

848. beta-glucuronidase reaction product export Probenecid, periplasmatic
   Probenecid [cytosol] → Probenecid [periplasm]

849. Probenecid diffusion extracellular to periplasm
   Probenecid [extracellular space] ⇌ Probenecid [periplasm]

850. Prontosil Glucuronide diffusion extracellular to periplasm
   Prontosil Glucuronide [extracellular space] ⇌ Prontosil Glucuronide [periplasm]

851. Glucuronate transport in via proton symport Prontosil Glucuronide, periplasmatic
   proton [periplasm] + Prontosil Glucuronide [periplasm] → proton [cytosol] + Prontosil Glucuronide [cytosol]

852. beta-glucuronidase reaction product export Prontosil, periplasmatic
   Prontosil [cytosol] → Prontosil [periplasm]

853. Prontosil diffusion extracellular to periplasm
   Prontosil [extracellular space] ⇌ Prontosil [periplasm]

854. Propranolol Glucuronide diffusion extracellular to periplasm
   Propranolol Glucuronide [extracellular space] ⇌ Propranolol Glucuronide [periplasm]

855. Glucuronate transport in via proton symport Propranolol Glucuronide, periplasmatic
   proton [periplasm] + Propranolol Glucuronide [periplasm] → proton [cytosol] + Propranolol Glucuronide [cytosol]

856. beta-glucuronidase reaction product export Propranolol, periplasmatic
   Propranolol [cytosol] → Propranolol [periplasm]

857. Propranolol diffusion extracellular to periplasm
   Propranolol [extracellular space] ⇌ Propranolol [periplasm]

858. L-proline diffusion extracellular to periplasm
   L-proline [extracellular space] ⇌ L-proline [periplasm]

859. Transport of Proline via Pat4, periplasmatic
   L-proline [periplasm] ⇌ L-proline [cytosol]

860. L-proline transport via ABC system, periplasmatic
   ATP [cytosol] + Water [cytosol] + L-proline [periplasm] → ADP [cytosol] + proton [cytosol] + hydrogenphosphate [cytosol] + L-proline [cytosol]

861. L proline transport in via proton symport, periplasmatic
   proton [periplasm] + L-proline [periplasm] → proton [cytosol] + L-proline [cytosol]

862. Na+/Proline-L Symporter, periplasmatic
   Sodium [periplasm] + L-proline [periplasm] → Sodium [cytosol] + L-proline [cytosol]

863. Paroxetine Mii Glucuronide diffusion extracellular to periplasm
   Paroxetine Mii Glucuronide [extracellular space] ⇌ Paroxetine Mii Glucuronide [periplasm]

864. Glucuronate transport in via proton symport Paroxetine Mii Glucuronide, periplasmatic
   proton [periplasm] + Paroxetine Mii Glucuronide [periplasm] → proton [cytosol] + Paroxetine Mii Glucuronide [cytosol]

865. beta-glucuronidase reaction product export Paroxetine Mii, periplasmatic
   Paroxetine Mii [cytosol] → Paroxetine Mii [periplasm]

866. Paroxetine Mii diffusion extracellular to periplasm
   Paroxetine Mii [extracellular space] ⇌ Paroxetine Mii [periplasm]

867. Paroxetine Mi Glucuronide diffusion extracellular to periplasm
   Paroxetine Mi Glucuronide [extracellular space] ⇌ Paroxetine Mi Glucuronide [periplasm]

868. Glucuronate transport in via proton symport Paroxetine Mi Glucuronide, periplasmatic
   proton [periplasm] + Paroxetine Mi Glucuronide [periplasm] → proton [cytosol] + Paroxetine Mi Glucuronide [cytosol]

869. beta-glucuronidase reaction product export Paroxetine Mi, periplasmatic
   Paroxetine Mi [cytosol] → Paroxetine Mi [periplasm]

870. Paroxetine Mi diffusion extracellular to periplasm
   Paroxetine Mi [extracellular space] ⇌ Paroxetine Mi [periplasm]

871. pitavastatin-glucuronide diffusion extracellular to periplasm
   pitavastatin-glucuronide [extracellular space] ⇌ pitavastatin-glucuronide [periplasm]

872. Glucuronate transport in via proton symport pitavastatin-glucuronide, periplasmatic
   proton [periplasm] + pitavastatin-glucuronide [periplasm] → proton [cytosol] + pitavastatin-glucuronide [cytosol]

873. beta-glucuronidase reaction product export pitavastatin, periplasmatic
   pitavastatin [cytosol] → pitavastatin [periplasm]

874. pitavastatin diffusion extracellular to periplasm
   pitavastatin [extracellular space] ⇌ pitavastatin [periplasm]

875. pravastatin glucuronide diffusion extracellular to periplasm
   pravastatin glucuronide [extracellular space] ⇌ pravastatin glucuronide [periplasm]

876. Glucuronate transport in via proton symport pravastatin glucuronide, periplasmatic
   proton [periplasm] + pravastatin glucuronide [periplasm] → proton [cytosol] + pravastatin glucuronide [cytosol]

877. beta-glucuronidase reaction product export pravastatin, periplasmatic
   pravastatin [cytosol] → pravastatin [periplasm]

878. pravastatin diffusion extracellular to periplasm
   pravastatin [extracellular space] ⇌ pravastatin [periplasm]

879. Pyridoxamine diffusion extracellular to periplasm
   Pyridoxamine [extracellular space] ⇌ Pyridoxamine [periplasm]

880. Pyridoxamine transport via ECF transporter, periplasmatic
   ATP [cytosol] + Water [cytosol] + Pyridoxamine [periplasm] → ADP [cytosol] + proton [cytosol] + hydrogenphosphate [cytosol] + Pyridoxamine [cytosol]

881. Pyridoxine diffusion extracellular to periplasm
   Pyridoxine [extracellular space] ⇌ Pyridoxine [periplasm]

882. Pyridoxine transport via ECF transporter, periplasmatic
   ATP [cytosol] + Water [cytosol] + Pyridoxine [periplasm] → ADP [cytosol] + proton [cytosol] + hydrogenphosphate [cytosol] + Pyridoxine [cytosol]

883. Pyridoxal diffusion extracellular to periplasm
   Pyridoxal [extracellular space] ⇌ Pyridoxal [periplasm]

884. Pyridoxal transport via ECF transporter, periplasmatic
   ATP [cytosol] + Water [cytosol] + Pyridoxal [periplasm] → ADP [cytosol] + proton [cytosol] + hydrogenphosphate [cytosol] + Pyridoxal [cytosol]

885. Lactam N-Glucuronide Of R406 diffusion extracellular to periplasm
   Lactam N-Glucuronide Of R406 [extracellular space] ⇌ Lactam N-Glucuronide Of R406 [periplasm]

886. Glucuronate transport in via proton symport Lactam N-Glucuronide Of R406, periplasmatic
   proton [periplasm] + Lactam N-Glucuronide Of R406 [periplasm] → proton [cytosol] + Lactam N-Glucuronide Of R406 [cytosol]

887. beta-glucuronidase reaction product export R406, periplasmatic
   R406 [cytosol] → R406 [periplasm]

888. R406 diffusion extracellular to periplasm
   R406 [extracellular space] ⇌ R406 [periplasm]

889. Glucuronide R529 diffusion extracellular to periplasm
   Glucuronide R529 [extracellular space] ⇌ Glucuronide R529 [periplasm]

890. Glucuronate transport in via proton symport Glucuronide R529, periplasmatic
   proton [periplasm] + Glucuronide R529 [periplasm] → proton [cytosol] + Glucuronide R529 [cytosol]

891. beta-glucuronidase reaction product export R529, periplasmatic
   R529 [cytosol] → R529 [periplasm]

892. R529 diffusion extracellular to periplasm
   R529 [extracellular space] ⇌ R529 [periplasm]

893. R788 (Fostamatinib) diffusion extracellular to periplasm
   R788 (Fostamatinib) [extracellular space] ⇌ R788 (Fostamatinib) [periplasm]

894. regorafenib-N-?î?Ö-glucuronide diffusion extracellular to periplasm
   regorafenib-N-ß-glucuronide [extracellular space] ⇌ regorafenib-N-ß-glucuronide [periplasm]

895. Glucuronate transport in via proton symport regorafenib-glucuronide, periplasmatic
   proton [periplasm] + regorafenib-N-ß-glucuronide [periplasm] → proton [cytosol] + regorafenib-N-ß-glucuronide [cytosol]

896. beta-glucuronidase reaction product export regorafenib, periplasmatic
   Regorafenib [cytosol] → Regorafenib [periplasm]

897. Regorafenib diffusion extracellular to periplasm
   Regorafenib [extracellular space] ⇌ Regorafenib [periplasm]

898. Repaglinide Acyl-Beta-D-Glucuronide diffusion extracellular to periplasm
   Repaglinide Acyl-Beta-D-Glucuronide [extracellular space] ⇌ Repaglinide Acyl-Beta-D-Glucuronide [periplasm]

899. Glucuronate transport in via proton symport Repaglinide Acyl-Beta-D-Glucuronide, periplasmatic
   proton [periplasm] + Repaglinide Acyl-Beta-D-Glucuronide [periplasm] → proton [cytosol] + Repaglinide Acyl-Beta-D-Glucuronide [cytosol]

900. beta-glucuronidase reaction product export Repaglinide, periplasmatic
   Repaglinide [cytosol] → Repaglinide [periplasm]

901. Repaglinide diffusion extracellular to periplasm
   Repaglinide [extracellular space] ⇌ Repaglinide [periplasm]

902. Riboflavin diffusion extracellular to periplasm
   Riboflavin [extracellular space] ⇌ Riboflavin [periplasm]

903. riboflavin transport in via proton symport reversible, periplasmatic
   proton [periplasm] + Riboflavin [periplasm] ⇌ proton [cytosol] + Riboflavin [cytosol]

904. D-ribose diffusion extracellular to periplasm
   D-ribose [extracellular space] ⇌ D-ribose [periplasm]

905. D-ribose transport via ABC system, periplasmatic, EC 3.6.3.17
   ATP [cytosol] + Water [cytosol] + D-ribose [periplasm] → ADP [cytosol] + proton [cytosol] + hydrogenphosphate [cytosol] + D-ribose [cytosol]

906. D-ribose transport out via ABC system, periplasmatic
   ATP [cytosol] + Water [cytosol] + D-ribose [cytosol] → ADP [cytosol] + proton [cytosol] + hydrogenphosphate [cytosol] + D-ribose [periplasm]

907. L-Rhamnose diffusion extracellular to periplasm
   L-Rhamnose [extracellular space] ⇌ L-Rhamnose [periplasm]

908. L-rhamnose transport via proton symport, periplasmatic
   proton [periplasm] + L-Rhamnose [periplasm] ⇌ proton [cytosol] + L-Rhamnose [cytosol]

909. SKF 104557 Carbamyl Glucuronide diffusion extracellular to periplasm
   SKF 104557 Carbamyl Glucuronide [extracellular space] ⇌ SKF 104557 Carbamyl Glucuronide [periplasm]

910. Glucuronate transport in via proton symport SKF 104557 Carbamyl Glucuronide, periplasmatic
   proton [periplasm] + SKF 104557 Carbamyl Glucuronide [periplasm] → proton [cytosol] + SKF 104557 Carbamyl Glucuronide [cytosol]

911. beta-glucuronidase reaction product export SKF 104557  (N-Despropyl Ropinirole), periplasmatic
   SKF 104557 (N-Despropyl Ropinirole) [cytosol] → SKF 104557 (N-Despropyl Ropinirole) [periplasm]

912. SKF 104557  (N-Despropyl Ropinirole) diffusion extracellular to periplasm
   SKF 104557 (N-Despropyl Ropinirole) [extracellular space] ⇌ SKF 104557 (N-Despropyl Ropinirole) [periplasm]

913. SKF 96990 Glucuronide diffusion extracellular to periplasm
   SKF 96990 Glucuronide [extracellular space] ⇌ SKF 96990 Glucuronide [periplasm]

Subsystem: Transport, periplasmatic